Pathway: Carbon metabolism - Halomonas binhaiensis
KEGG pathway hbh01200
Organism: Halomonas binhaiensis (Prokaryotes > Bacteria > other Gammaproteobacteria > Halomonas)
Projected from a reference pathway through KEGG orthologs, so not all of it need apply to this organism.
Class: Pathway map

## Glycolysis (Embden-Meyerhof pathway), glucose => pyruvate (module M00001, complete in this genome)
(1) alpha-D-Glucose => alpha-D-Glucose 6-phosphate. ATP + alpha-D-Glucose <=> ADP + alpha-D-Glucose 6-phosphate (R01786, EC 2.7.1.2). Catalysed by glucokinase: glk (E4T21_04050).
(2) alpha-D-Glucose 6-phosphate <=> D-Fructose 6-phosphate (R13199, EC 5.3.1.9). Catalysed by glucose-6-phosphate isomerase: pgi (E4T21_01150), pgi (E4T21_04770), pgi (E4T21_19500).
(3) D-Fructose 6-phosphate => D-Fructose 1,6-bisphosphate. ATP + D-Fructose 6-phosphate <=> ADP + D-Fructose 1,6-bisphosphate (R00756, EC 2.7.1.11). Catalysed by ATP-dependent phosphofructokinase / diphosphate-dependent phosphofructokinase: E4T21_07945.
(4) D-Fructose 1,6-bisphosphate <=> Glycerone phosphate + D-Glyceraldehyde 3-phosphate (R01068, EC 4.1.2.13). Catalysed by fructose-bisphosphate aldolase, class II: E4T21_18865; fructose-bisphosphate aldolase, class I: E4T21_18840.
(5) Glycerone phosphate <=> D-Glyceraldehyde 3-phosphate. D-Glyceraldehyde 3-phosphate <=> Glycerone phosphate (R01015, EC 5.3.1.1). Catalysed by triosephosphate isomerase (TIM): E4T21_19005.
(6) D-Glyceraldehyde 3-phosphate <=> 3-Phospho-D-glyceroyl phosphate. D-Glyceraldehyde 3-phosphate + Orthophosphate + NAD+ <=> 3-Phospho-D-glyceroyl phosphate + NADH + H+ (R01061, EC 1.2.1.12). Catalysed by glyceraldehyde 3-phosphate dehydrogenase (phosphorylating): E4T21_08075, gap (E4T21_19490).
(7) 3-Phospho-D-glyceroyl phosphate <=> 3-Phospho-D-glycerate. ATP + 3-Phospho-D-glycerate <=> ADP + 3-Phospho-D-glyceroyl phosphate (R01512, EC 2.7.2.3). Catalysed by phosphoglycerate kinase: E4T21_18860.
(8) 3-Phospho-D-glycerate <=> 2-Phospho-D-glycerate. 2-Phospho-D-glycerate <=> 3-Phospho-D-glycerate (R01518, EC 5.4.2.12). Catalysed by 2,3-bisphosphoglycerate-independent phosphoglycerate mutase: E4T21_20225.
(9) 2-Phospho-D-glycerate <=> Phosphoenolpyruvate. 2-Phospho-D-glycerate <=> Phosphoenolpyruvate + H2O (R00658, EC 4.2.1.11). Catalysed by enolase 1/2/3: eno (E4T21_03240).
(10) Phosphoenolpyruvate => Pyruvate. ATP + Pyruvate <=> ADP + Phosphoenolpyruvate (R00200, EC 2.7.1.40). Catalysed by pyruvate kinase: pyk (E4T21_15660).

## Citrate cycle (TCA cycle, Krebs cycle) (module M00009, complete in this genome)
(1) Acetyl-CoA + Oxaloacetate <=> Citrate. Citrate + CoA <=> Acetyl-CoA + H2O + Oxaloacetate (R00351, EC 2.3.3.1, 2.3.3.5). Catalysed by citrate synthase: gltA (E4T21_05570); 2-methylcitrate synthase: prpC (E4T21_05385).
(2) Citrate => Isocitrate. Citrate <=> cis-Aconitate + H2O (R01325, EC 4.2.1.3). Catalysed by aconitate hydratase: acnA (E4T21_02875); aconitate hydratase 2 / 2-methylisocitrate dehydratase: acnB (E4T21_10775). Then: Isocitrate <=> cis-Aconitate + H2O (R01900, EC 4.2.1.3). Catalysed by aconitate hydratase: acnA; aconitate hydratase 2 / 2-methylisocitrate dehydratase: acnB. Alternatively: Citrate <=> Isocitrate (R01324, EC 4.2.1.3). Catalysed by aconitate hydratase: acnA; aconitate hydratase 2 / 2-methylisocitrate dehydratase: acnB.
(3) Isocitrate => 2-Oxoglutarate. Isocitrate + NADP+ <=> Oxalosuccinate + NADPH + H+ (R01899, EC 1.1.1.42). Catalysed by isocitrate dehydrogenase: icd (E4T21_05840). Then: Oxalosuccinate <=> 2-Oxoglutarate + CO2 (R00268, EC 1.1.1.42). Catalysed by isocitrate dehydrogenase: icd. Alternatively: Isocitrate + NADP+ <=> 2-Oxoglutarate + CO2 + NADPH + H+ (R00267, EC 1.1.1.42). Catalysed by isocitrate dehydrogenase: icd.
(4) 2-Oxoglutarate + Enzyme N6-(lipoyl)lysine => [Dihydrolipoyllysine-residue succinyltransferase] S-succinyldihydrolipoyllysine. 2-Oxoglutarate + Thiamin diphosphate <=> 3-Carboxy-1-hydroxypropyl-ThPP + CO2 (R00621, EC 1.2.4.2). Catalysed by 2-oxoglutarate dehydrogenase E1 component: E4T21_05595. Then: 3-Carboxy-1-hydroxypropyl-ThPP + Enzyme N6-(lipoyl)lysine <=> [Dihydrolipoyllysine-residue succinyltransferase] S-succinyldihydrolipoyllysine + Thiamin diphosphate (R03316, EC 1.2.4.2). Catalysed by 2-oxoglutarate dehydrogenase E1 component: E4T21_05595. Alternatively: 2-Oxoglutarate + Enzyme N6-(lipoyl)lysine <=> [Dihydrolipoyllysine-residue succinyltransferase] S-succinyldihydrolipoyllysine + CO2 (R01700, EC 1.2.4.2). Catalysed by 2-oxoglutarate dehydrogenase E1 component: E4T21_05595.
(5) [Dihydrolipoyllysine-residue succinyltransferase] S-succinyldihydrolipoyllysine => Succinyl-CoA + Enzyme N6-(dihydrolipoyl)lysine. Succinyl-CoA + Enzyme N6-(dihydrolipoyl)lysine <=> CoA + [Dihydrolipoyllysine-residue succinyltransferase] S-succinyldihydrolipoyllysine (R02570, EC 2.3.1.61). Catalysed by 2-oxoglutarate dehydrogenase E2 component (dihydrolipoamide succinyltransferase): odhB (E4T21_05600).
(6) Enzyme N6-(dihydrolipoyl)lysine => Enzyme N6-(lipoyl)lysine. Enzyme N6-(dihydrolipoyl)lysine + NAD+ <=> Enzyme N6-(lipoyl)lysine + NADH + H+ (R07618, EC 1.8.1.4). Catalysed by dihydrolipoyl dehydrogenase: lpdA (E4T21_05605).
(7) Succinyl-CoA <=> Succinate. ATP + Succinate + CoA <=> ADP + Orthophosphate + Succinyl-CoA (R00405, EC 6.2.1.5). Catalysed by succinyl-CoA synthetase alpha subunit: sucD (E4T21_05615); succinyl-CoA synthetase beta subunit: sucC (E4T21_05610).
(8) Succinate <=> Fumarate. Quinone + Succinate <=> Hydroquinone + Fumarate (R02164, EC 1.3.5.1). Catalysed by succinate dehydrogenase flavoprotein subunit: E4T21_05585; succinate dehydrogenase iron-sulfur subunit: E4T21_05590; succinate dehydrogenase cytochrome b subunit: sdhC (E4T21_05575); succinate dehydrogenase membrane anchor subunit: sdhD (E4T21_05580).
(9) Fumarate <=> (S)-Malate. (S)-Malate <=> Fumarate + H2O (R01082, EC 4.2.1.2). Catalysed by fumarate hydratase, class I: E4T21_10135; fumarate hydratase, class II: E4T21_08700.
(10) (S)-Malate <=> Oxaloacetate. (S)-Malate + NAD+ <=> Oxaloacetate + NADH + H+ (R00342, EC 1.1.1.37). Catalysed by malate dehydrogenase: E4T21_04360.

## Methylcitrate cycle (module M00982, complete in this genome)
(1) Oxaloacetate + Propanoyl-CoA <=> 2-Methylcitrate. 2-Methylcitrate + CoA <=> Propanoyl-CoA + Oxaloacetate + H2O (R00931, EC 2.3.3.5). Catalysed by 2-methylcitrate synthase: prpC.
(2) 2-Methylcitrate => 2-Methyl-trans-aconitate. 2-Methylcitrate <=> 2-Methyl-trans-aconitate + H2O (R11263, EC 4.2.1.117). Catalysed by 2-methylcitrate dehydratase (2-methyl-trans-aconitate forming): acnD (E4T21_05390).
(3) 2-Methyl-trans-aconitate <=> (Z)-But-2-ene-1,2,3-tricarboxylate (R11264, EC 5.3.3.-). Catalysed by 2-methylaconitate isomerase: prpF (E4T21_05395).
* Alternative to steps 2-3: 2-Methylcitrate => (Z)-But-2-ene-1,2,3-tricarboxylate. 2-Methylcitrate <=> (Z)-But-2-ene-1,2,3-tricarboxylate + H2O (R04424, EC 4.2.1.79). Catalysed by 2-methylcitrate dehydratase: E4T21_05400.
(4) (Z)-But-2-ene-1,2,3-tricarboxylate <=> (2S,3R)-3-Hydroxybutane-1,2,3-tricarboxylate. (2S,3R)-3-Hydroxybutane-1,2,3-tricarboxylate <=> (Z)-But-2-ene-1,2,3-tricarboxylate + H2O (R04425, EC 4.2.1.99). Catalysed by aconitate hydratase 2 / 2-methylisocitrate dehydratase: acnB; aconitate hydratase A / 2-methylisocitrate dehydratase: acnA.
(5) (2S,3R)-3-Hydroxybutane-1,2,3-tricarboxylate <=> Succinate. (2S,3R)-3-Hydroxybutane-1,2,3-tricarboxylate <=> Pyruvate + Succinate (R00409, EC 4.1.3.30). Catalysed by isocitrate/methylisocitrate lyase: E4T21_05800; methylisocitrate lyase: prpB (E4T21_05380).
(6) Succinate <=> Fumarate. Reaction R02164 (E4T21_05585, E4T21_05590, sdhC, sdhD), as in step 8 of module M00009.
(7) Fumarate <=> (S)-Malate. Reaction R01082 (E4T21_10135, E4T21_08700), as in step 9 of module M00009.
(8) (S)-Malate <=> Oxaloacetate. Reaction R00342 (E4T21_04360), as in step 10 of module M00009.

## Pentose phosphate pathway, non-oxidative phase, fructose-6P => ribose-5P (module M00007, complete in this genome)
(1) D-Fructose 6-phosphate + D-Glyceraldehyde 3-phosphate <=> D-Erythrose 4-phosphate + D-Xylulose 5-phosphate (R01067, EC 2.2.1.1). Catalysed by transketolase: E4T21_17570, E4T21_17575, tkt (E4T21_17605), tkt (E4T21_18835).
(2) D-Erythrose 4-phosphate + D-Fructose 6-phosphate <=> Sedoheptulose 7-phosphate + D-Glyceraldehyde 3-phosphate. Sedoheptulose 7-phosphate + D-Glyceraldehyde 3-phosphate <=> D-Erythrose 4-phosphate + D-Fructose 6-phosphate (R08575, EC 2.2.1.2). Catalysed by transaldolase: tal (E4T21_06895), tal (E4T21_17600), tal (E4T21_19255).
(3) Sedoheptulose 7-phosphate + D-Glyceraldehyde 3-phosphate <=> D-Ribose 5-phosphate + D-Xylulose 5-phosphate (R01641, EC 2.2.1.1). Catalysed by transketolase: E4T21_17570, E4T21_17575, tkt.
(4) D-Xylulose 5-phosphate <=> D-Ribulose 5-phosphate. D-Ribulose 5-phosphate <=> D-Xylulose 5-phosphate (R01529, EC 5.1.3.1). Catalysed by ribulose-phosphate 3-epimerase: rpe (E4T21_05290).
(5) D-Ribulose 5-phosphate <=> D-Ribose 5-phosphate. D-Ribose 5-phosphate <=> D-Ribulose 5-phosphate (R01056, EC 5.3.1.6). Catalysed by ribose 5-phosphate isomerase A: rpiA (E4T21_20280); ribose 5-phosphate isomerase B: rpiB (E4T21_17595).

## Glyoxylate cycle (module M00012, complete in this genome)
(1) Acetyl-CoA + Oxaloacetate <=> Citrate. Reaction R00351 (gltA, prpC), as in step 1 of module M00009.
(2) Citrate => cis-Aconitate. Reaction R01325 (acnA, acnB), as in step 2 of module M00009.
(3) cis-Aconitate => Isocitrate. Reaction R01900 (acnA, acnB), as in step 2 of module M00009.
(4) Isocitrate => Glyoxylate. Isocitrate <=> Succinate + Glyoxylate (R00479, EC 4.1.3.1). Catalysed by isocitrate/methylisocitrate lyase: E4T21_05800.
(5) Acetyl-CoA + Glyoxylate <=> (S)-Malate. (S)-Malate + CoA <=> Acetyl-CoA + H2O + Glyoxylate (R00472, EC 2.3.3.9). Catalysed by malate synthase: E4T21_19710.
(6) (S)-Malate <=> Oxaloacetate. Reaction R00342 (E4T21_04360), as in step 10 of module M00009.

## Entner-Doudoroff pathway, glucose-6P => glyceraldehyde-3P + pyruvate (module M00008, complete in this genome)
(1) beta-D-Glucose 6-phosphate => D-Glucono-1,5-lactone 6-phosphate. beta-D-Glucose 6-phosphate + NADP+ <=> D-Glucono-1,5-lactone 6-phosphate + NADPH + H+ (R02736, EC 1.1.1.363, 1.1.1.49). Catalysed by glucose-6-phosphate 1-dehydrogenase: zwf (E4T21_03990).
(2) D-Glucono-1,5-lactone 6-phosphate => 6-Phospho-D-gluconate. D-Glucono-1,5-lactone 6-phosphate + H2O <=> 6-Phospho-D-gluconate (R02035, EC 3.1.1.31). Catalysed by 6-phosphogluconolactonase: pgl (E4T21_03995).
(3) 6-Phospho-D-gluconate => 2-Dehydro-3-deoxy-6-phospho-D-gluconate. 6-Phospho-D-gluconate <=> 2-Dehydro-3-deoxy-6-phospho-D-gluconate + H2O (R02036, EC 4.2.1.12). Catalysed by phosphogluconate dehydratase: E4T21_04055.
(4) 2-Dehydro-3-deoxy-6-phospho-D-gluconate <=> D-Glyceraldehyde 3-phosphate + Pyruvate (R05605, EC 4.1.2.14). Catalysed by 2-dehydro-3-deoxyphosphogluconate aldolase / (4S)-4-hydroxy-2-oxoglutarate aldolase: E4T21_04000.

## Glycine cleavage system (module M00621, complete in this genome)
(1) Glycine + Lipoylprotein <=> [Protein]-S8-aminomethyldihydrolipoyllysine + CO2 (R03425, EC 1.4.4.2). Catalysed by glycine cleavage system P protein (glycine dehydrogenase): gcvP (E4T21_10270).
(2) [Protein]-S8-aminomethyldihydrolipoyllysine + Tetrahydrofolate <=> Dihydrolipoylprotein + 5,10-Methylenetetrahydrofolate + Ammonia (R04125, EC 2.1.2.10). Catalysed by glycine cleavage system T protein (aminomethyltransferase): gcvT (E4T21_10255).
(3) Dihydrolipoylprotein => Lipoylprotein. Dihydrolipoylprotein + NAD+ <=> Lipoylprotein + NADH + H+ (R03815, EC 1.8.1.4). Catalysed by dihydrolipoyl dehydrogenase: lpdA.
(4) From the substrate of step 2: Glycine + Tetrahydrofolate => Ammonia + 5,10-Methylenetetrahydrofolate. Glycine + Tetrahydrofolate + NAD+ <=> 5,10-Methylenetetrahydrofolate + Ammonia + CO2 + NADH + H+ (R01221, EC 1.4.1.27). Catalysed by glycine cleavage system P protein (glycine dehydrogenase): gcvP; dihydrolipoyl dehydrogenase: lpdA; glycine cleavage system T protein (aminomethyltransferase): gcvT; glycine cleavage system H protein: gcvH (E4T21_10265).

## Serine biosynthesis, glycerate-3P => serine (module M00020, complete in this genome)
(1) 3-Phospho-D-glycerate => 3-Phosphonooxypyruvate. 3-Phospho-D-glycerate + NAD+ <=> 3-Phosphonooxypyruvate + NADH + H+ (R01513, EC 1.1.1.95). Catalysed by D-3-phosphoglycerate dehydrogenase / 2-oxoglutarate reductase: serA (E4T21_00170).
(2) 3-Phosphonooxypyruvate => O-Phospho-L-serine. O-Phospho-L-serine + 2-Oxoglutarate <=> 3-Phosphonooxypyruvate + L-Glutamate (R04173, EC 2.6.1.52). Catalysed by phosphoserine aminotransferase: serC (E4T21_10970).
(3) O-Phospho-L-serine => L-Serine. O-Phospho-L-serine + H2O <=> L-Serine + Orthophosphate (R00582, EC 3.1.3.3). Catalysed by phosphoserine phosphatase: serB (E4T21_04790).

## Phosphate acetyltransferase-acetate kinase pathway, acetyl-CoA => acetate (module M00579, complete in this genome)
(1) Acetyl-CoA <=> Acetyl phosphate. Acetyl-CoA + Orthophosphate <=> CoA + Acetyl phosphate (R00230, EC 2.3.1.8). Catalysed by phosphate acetyltransferase: pta (E4T21_05915); phosphate acetyltransferase: pta (E4T21_13560).
(2) Acetyl phosphate <=> Acetate. ATP + Acetate <=> ADP + Acetyl phosphate (R00315, EC 2.7.2.1). Catalysed by acetate kinase: E4T21_13555.

## Formaldehyde assimilation, serine pathway (module M00346, partly present)
(1) Glycine => L-Serine. 5,10-Methylenetetrahydrofolate + Glycine + H2O <=> Tetrahydrofolate + L-Serine (R00945, EC 2.1.2.1). Catalysed by glycine hydroxymethyltransferase: E4T21_03820, E4T21_04210.
(2) L-Serine => Hydroxypyruvate. L-Serine + Glyoxylate <=> Hydroxypyruvate + Glycine (R00588, EC 2.6.1.45). Catalysed by alanine-glyoxylate transaminase / serine-glyoxylate transaminase / serine-pyruvate transaminase: E4T21_15820.
(3) Hydroxypyruvate => D-Glycerate. D-Glycerate + NAD+ <=> Hydroxypyruvate + NADH + H+ (R01388, EC 1.1.1.29). Catalysed by glycerate dehydrogenase: E4T21_10095.
(4) D-Glycerate => 2-Phospho-D-glycerate. Reaction R08572. No gene is listed for this step.
(5) 2-Phospho-D-glycerate <=> Phosphoenolpyruvate. Reaction R00658 (eno), as in step 9 of module M00001.
(6) Phosphoenolpyruvate => Oxaloacetate. Orthophosphate + Oxaloacetate <=> H2O + Phosphoenolpyruvate + CO2 (R00345, EC 4.1.1.31). Catalysed by phosphoenolpyruvate carboxylase: ppc (E4T21_07590).
(7) Oxaloacetate <=> (S)-Malate. Reaction R00342 (E4T21_04360), as in step 10 of module M00009.
(8) (S)-Malate => L-Malyl-CoA. Reaction R01256. No gene is listed for this step.
(9) L-Malyl-CoA <=> Glyoxylate. Reaction R00473. No gene is listed for this step.
(10) Glyoxylate => Glycine. Reaction R00588 (E4T21_15820), as in step 2 of module M00346.

## Further reactions
* Acetyl-CoA => Malonyl-CoA. ATP + Acetyl-CoA + HCO3- <=> ADP + Orthophosphate + Malonyl-CoA (R00742, EC 6.4.1.2). Catalysed by acetyl-CoA carboxylase, biotin carboxylase subunit: E4T21_06815, accC (E4T21_07905); acetyl-CoA carboxylase carboxyl transferase subunit alpha: E4T21_03025; acetyl-CoA carboxylase carboxyl transferase subunit beta: E4T21_08370; acetyl-CoA carboxylase biotin carboxyl carrier protein: E4T21_07910; acetyl-CoA/propionyl-CoA/long-chain acyl-CoA carboxylase, biotin carboxylase, biotin carboxyl carrier protein: E4T21_06190.
* 3-Hydroxypropionyl-CoA => Propenoyl-CoA. 3-Hydroxypropionyl-CoA <=> Propenoyl-CoA + H2O (R03045, EC 4.2.1.17). Catalysed by 3-hydroxyacyl-CoA dehydrogenase / enoyl-CoA hydratase / 3-hydroxybutyryl-CoA epimerase / enoyl-CoA isomerase: fadB (E4T21_05515).
* Propanoyl-CoA => (S)-Methylmalonyl-CoA. ATP + Propanoyl-CoA + HCO3- <=> ADP + Orthophosphate + (S)-Methylmalonyl-CoA (R01859, EC 6.4.1.3). Catalysed by acetyl-CoA/propionyl-CoA/long-chain acyl-CoA carboxylase, biotin carboxylase, biotin carboxyl carrier protein: E4T21_06190.
* Crotonoyl-CoA <=> (S)-3-Hydroxybutanoyl-CoA. (S)-3-Hydroxybutanoyl-CoA <=> Crotonoyl-CoA + H2O (R03026, EC 4.2.1.150, 4.2.1.17). Catalysed by short-chain-enoyl-CoA hydratase: E4T21_13490, E4T21_15830; 3-hydroxyacyl-CoA dehydrogenase / enoyl-CoA hydratase / 3-hydroxybutyryl-CoA epimerase / enoyl-CoA isomerase: fadB.
* (S)-3-Hydroxybutanoyl-CoA <=> Acetoacetyl-CoA. (S)-3-Hydroxybutanoyl-CoA + NAD+ <=> Acetoacetyl-CoA + NADH + H+ (R01975, EC 1.1.1.35). Catalysed by 3-hydroxyacyl-CoA dehydrogenase / enoyl-CoA hydratase / 3-hydroxybutyryl-CoA epimerase / enoyl-CoA isomerase: fadB; 3-hydroxyacyl-CoA dehydrogenase: E4T21_12930.
* Acetoacetyl-CoA <=> Acetyl-CoA. 2 Acetyl-CoA <=> CoA + Acetoacetyl-CoA (R00238, EC 2.3.1.9). Catalysed by acetyl-CoA C-acetyltransferase: E4T21_06930, E4T21_18910.
* Pyruvate => Phosphoenolpyruvate. ATP + Pyruvate + H2O <=> AMP + Phosphoenolpyruvate + Orthophosphate (R00199, EC 2.7.9.2). Catalysed by pyruvate, water dikinase: ppsA (E4T21_10840).
* Acetoacetyl-CoA <=> (R)-3-Hydroxybutanoyl-CoA. (R)-3-Hydroxybutanoyl-CoA + NADP+ <=> Acetoacetyl-CoA + NADPH + H+ (R01977, EC 1.1.1.36). Catalysed by acetoacetyl-CoA reductase: phbB (E4T21_18580).
* D-Erythrose 4-phosphate + Glycerone phosphate => Sedoheptulose 1,7-bisphosphate. Sedoheptulose 1,7-bisphosphate <=> Glycerone phosphate + D-Erythrose 4-phosphate (R01829, EC 4.1.2.13). Catalysed by fructose-bisphosphate aldolase, class II: E4T21_18865; fructose-bisphosphate aldolase, class I: E4T21_18840.
* Glyoxylate + L-Glutamate => 2-Oxoglutarate + Glycine. Glycine + 2-Oxoglutarate <=> Glyoxylate + L-Glutamate (R00372, EC 2.6.1.44). Catalysed by alanine-glyoxylate transaminase / serine-glyoxylate transaminase / serine-pyruvate transaminase: E4T21_15820.
* Glyoxylate => Glycine. L-Alanine + Glyoxylate <=> Pyruvate + Glycine (R00369, EC 2.6.1.44). Catalysed by alanine-glyoxylate transaminase / serine-glyoxylate transaminase / serine-pyruvate transaminase: E4T21_15820.
* beta-D-Glucose 6-phosphate => D-Glucono-1,5-lactone 6-phosphate. beta-D-Glucose 6-phosphate + NAD+ <=> D-Glucono-1,5-lactone 6-phosphate + NADH + H+ (R10907, EC 1.1.1.363). Catalysed by glucose-6-phosphate 1-dehydrogenase: zwf.
* (S)-Malate <=> Pyruvate. (S)-Malate + NAD+ <=> Pyruvate + CO2 + NADH + H+ (R00214, EC 1.1.1.38). Catalysed by malate dehydrogenase (oxaloacetate-decarboxylating): E4T21_02870.
* Acetate => Acetyl-CoA. ATP + Acetate + CoA <=> AMP + Diphosphate + Acetyl-CoA (R00235, EC 6.2.1.1). Catalysed by acetyl-CoA synthetase: E4T21_06940, acs (E4T21_16055).
* Formate + Tetrahydrofolate => 10-Formyltetrahydrofolate. Tetrahydrofolate + Formate + ATP <=> ADP + Orthophosphate + 10-Formyltetrahydrofolate (R00943, EC 6.3.4.3). Catalysed by formate--tetrahydrofolate ligase: E4T21_00855.
* 10-Formyltetrahydrofolate => 5,10-Methenyltetrahydrofolate. 5,10-Methenyltetrahydrofolate + H2O <=> 10-Formyltetrahydrofolate + H+ (R01655, EC 3.5.4.9). Catalysed by methylenetetrahydrofolate dehydrogenase (NADP+) / methenyltetrahydrofolate cyclohydrolase: folD (E4T21_08790).
* 5,10-Methenyltetrahydrofolate => 5,10-Methylenetetrahydrofolate. 5,10-Methylenetetrahydrofolate + NADP+ <=> 5,10-Methenyltetrahydrofolate + NADPH (R01220, EC 1.5.1.5). Catalysed by methylenetetrahydrofolate dehydrogenase (NADP+) / methenyltetrahydrofolate cyclohydrolase: folD.
* 5,10-Methylenetetrahydrofolate => 5-Methyltetrahydrofolate. 5-Methyltetrahydrofolate + NAD+ <=> 5,10-Methylenetetrahydrofolate + NADH + H+ (R07168, EC 1.5.1.54). Catalysed by methylenetetrahydrofolate reductase (NADH): metF (E4T21_18760).
* 3-Oxopropanoate => Acetyl-CoA. 3-Oxopropanoate + CoA + NAD+ <=> Acetyl-CoA + CO2 + NADH + H+ (R00705, EC 1.2.1.18, 1.2.1.27). Catalysed by malonate-semialdehyde dehydrogenase (acetylating) / methylmalonate-semialdehyde dehydrogenase: E4T21_16040, E4T21_19395, E4T21_20140.
* 3-Oxopropanoate => Acetyl-CoA. 3-Oxopropanoate + CoA + NADP+ <=> Acetyl-CoA + CO2 + NADPH + H+ (R00706, EC 1.2.1.18). Catalysed by malonate-semialdehyde dehydrogenase (acetylating) / methylmalonate-semialdehyde dehydrogenase: E4T21_16040, E4T21_19395, E4T21_20140.
* Oxaloacetate => Phosphoenolpyruvate. ATP + Oxaloacetate <=> ADP + Phosphoenolpyruvate + CO2 (R00341, EC 4.1.1.49). Catalysed by phosphoenolpyruvate carboxykinase (ATP): E4T21_04330.
* (S)-Malate <=> Pyruvate + CO2. (S)-Malate + NADP+ <=> Pyruvate + CO2 + NADPH + H+ (R00216, EC 1.1.1.40). Catalysed by malate dehydrogenase (oxaloacetate-decarboxylating)(NADP+): E4T21_03180.
* O-Acetyl-L-serine + Hydrogen sulfide => L-Cysteine. O-Acetyl-L-serine + Hydrogen sulfide <=> L-Cysteine + Acetate (R00897, EC 2.5.1.47). Catalysed by cysteine synthase: cysK (E4T21_06500), E4T21_21070.
* D-Ribose 5-phosphate <=> 5-Phospho-alpha-D-ribose 1-diphosphate. ATP + D-Ribose 5-phosphate <=> AMP + 5-Phospho-alpha-D-ribose 1-diphosphate (R01049, EC 2.7.6.1). Catalysed by ribose-phosphate pyrophosphokinase: E4T21_11800.
* Pyruvate => Acetyl-CoA. Pyruvate + CoA + NAD+ <=> Acetyl-CoA + CO2 + NADH + H+ (R00209, EC 1.2.1.104). Catalysed by pyruvate dehydrogenase E1 component: aceE (E4T21_16100); dihydrolipoyl dehydrogenase: lpdA; pyruvate dehydrogenase E2 component (dihydrolipoyllysine-residue acetyltransferase): aceF (E4T21_16095).
* Crotonoyl-CoA => Butanoyl-CoA. Butanoyl-CoA + NAD+ <=> Crotonoyl-CoA + NADH + H+ (R01171, EC 1.3.1.44). Catalysed by enoyl-[acyl-carrier protein] reductase / trans-2-enoyl-CoA reductase (NAD+): E4T21_17680.
* (S)-3-Hydroxybutanoyl-CoA <=> Acetoacetyl-CoA. (S)-3-Hydroxybutanoyl-CoA + NADP+ <=> Acetoacetyl-CoA + NADPH + H+ (R01976, EC 1.1.1.157). Catalysed by 3-hydroxybutyryl-CoA dehydrogenase: E4T21_13495.
* 2-Oxoglutarate => Succinyl-CoA. 2-Oxoglutarate + CoA + NAD+ <=> Succinyl-CoA + CO2 + NADH + H+ (R08549, EC 1.2.1.105). Catalysed by 2-oxoglutarate dehydrogenase E1 component: E4T21_05595; dihydrolipoyl dehydrogenase: lpdA; 2-oxoglutarate dehydrogenase E2 component (dihydrolipoamide succinyltransferase): odhB.
* alpha-D-Glucose 6-phosphate <=> beta-D-Fructose 6-phosphate (R02740, EC 5.3.1.9). Catalysed by glucose-6-phosphate isomerase: pgi.
* L-Serine => Ammonia + Pyruvate. L-Serine <=> Pyruvate + Ammonia (R00220, EC 4.3.1.17, 4.3.1.19). Catalysed by L-serine dehydratase: E4T21_03665; threonine dehydratase: E4T21_13895, eutB (E4T21_15315), ilvA (E4T21_20275).
* Formate => CO2. Formate + NAD+ <=> H+ + CO2 + NADH (R00519, EC 1.17.1.9). Catalysed by formate dehydrogenase major subunit: fdhF (E4T21_03765), E4T21_09390, fdhF (E4T21_12740); formate dehydrogenase iron-sulfur subunit: E4T21_09385, E4T21_12745; formate dehydrogenase subunit gamma: E4T21_09380, E4T21_12750; formate dehydrogenase beta subunit: E4T21_03760.
* D-Gluconic acid => 6-Phospho-D-gluconate. ATP + D-Gluconic acid <=> ADP + 6-Phospho-D-gluconate (R01737, EC 2.7.1.12). Catalysed by gluconokinase: E4T21_13140.
* Formaldehyde => Formate. S-Formylglutathione + H2O <=> Formate + Glutathione (R00527, EC 3.1.2.12). Catalysed by S-formylglutathione hydrolase: fghA (E4T21_03695).
* Formaldehyde => Formate. Formaldehyde + NAD+ + H2O <=> Formate + NADH + H+ (R00604, EC 1.2.1.46). Catalysed by glutathione-independent formaldehyde dehydrogenase: fdhA (E4T21_03755).
* Formaldehyde => Formate. S-(Hydroxymethyl)glutathione + NAD+ <=> S-Formylglutathione + NADH + H+ (R06983, EC 1.1.1.284). Catalysed by S-(hydroxymethyl)glutathione dehydrogenase / alcohol dehydrogenase: E4T21_03690, E4T21_12395.
* D-Glucono-1,5-lactone => D-Gluconic acid. D-Glucono-1,5-lactone + H2O <=> D-Gluconic acid (R01519, EC 3.1.1.17). Catalysed by gluconolactonase: E4T21_04975, E4T21_15925.

## Modules complete in this genome
* Serine biosynthesis, glycerate-3P => serine (M00020)
* Citrate cycle, first carbon oxidation, oxaloacetate => 2-oxoglutarate (M00010)
* Citrate cycle, second carbon oxidation, 2-oxoglutarate => oxaloacetate (M00011)
* Glyoxylate cycle (M00012)
* Glycolysis, core module involving three-carbon compounds (M00002)
* PRPP biosynthesis, ribose-5P => PRPP (M00005)
* Glycolysis (Embden-Meyerhof pathway), glucose => pyruvate (M00001)
* Pentose phosphate pathway, non-oxidative phase, fructose-6P => ribose-5P (M00007)
* Entner-Doudoroff pathway, glucose-6P => glyceraldehyde-3P + pyruvate (M00008)
* Citrate cycle (TCA cycle, Krebs cycle) (M00009)
* Glycine cleavage system (M00621)
* Phosphate acetyltransferase-acetate kinase pathway, acetyl-CoA => acetate (M00579)
* CAM (Crassulacean acid metabolism), dark (M00168)
* Pyruvate oxidation, pyruvate => acetyl-CoA (M00307)
* Methylcitrate cycle (M00982)
